A KEGG organism pathway
Organism: Streptomyces sp. F41 (Prokaryotes > Bacteria > Actinomycetota > Streptomyces)
Genes are placed on KEGG's reference pathway by orthology. The organism may not use every step.
Only part of this genome's gene assignments is listed here.

## Genes
secE (WID27_14740): preprotein translocase subunit SecE [K03073]
secG (WID27_29815): preprotein translocase subunit SecG [K03075]
secY (WID27_14445): preprotein translocase subunit SecY [K03076]
ftsY (WID27_09895): fused signal recognition particle receptor [K03110]
yajC (WID27_31975): preprotein translocase subunit YajC [K03210]

Name of this pathway: Quorum sensing - Streptomyces sp. F41
KEGG pathway stfi02024
Class: Cellular Processes > Cellular community - prokaryotes
